Organism: Homo sapiens
Category: Metabolite Pathway / Metabolic

Reactions:
1. NADH + Dihydroxyacetone phosphate + Hydrogen Ion => NAD + Glycerol 3-phosphate; enzyme: Glycerol-3-phosphate dehydrogenase [NAD(+)], cytoplasmic (GPD1)
2. Eicosanoyl-CoA + Glycerol 3-phosphate => Coenzyme A + LPA(20:0/0:0); enzyme: Glycerol-3-phosphate acyltransferase 1, mitochondrial (GPAM)
3. Nervonoyl-CoA + LPA(20:0/0:0) => Coenzyme A + PA(20:0/24:1(15Z)); enzyme: 1-acyl-sn-glycerol-3-phosphate acyltransferase alpha (AGPAT1)
4. Water + PA(20:0/24:1(15Z)) => DG(20:0/24:1(15Z)/0:0) + Phosphate; enzyme: Phosphatidate phosphatase LPIN1 (LPIN1)
5. DG(20:0/24:1(15Z)/0:0) + Eicosatetraenoyl-CoA => Coenzyme A + TG(20:0/24:1(15Z)/20:4(8Z,11Z,14Z,17Z)); enzyme: Diacylglycerol O-acyltransferase 1 (DGAT1)

Linked pathways:
Glycolysis via Dihydroxyacetone phosphate

Proteins:
Glycerol-3-phosphate acyltransferase 1, mitochondrial (GPAM, Q9HCL2); Glycerol-3-phosphate dehydrogenase [NAD(+)], cytoplasmic (GPD1, P21695); 1-acyl-sn-glycerol-3-phosphate acyltransferase alpha (AGPAT1, Q99943); Diacylglycerol O-acyltransferase 1 (DGAT1, O75907); Phosphatidate phosphatase LPIN1 (LPIN1, Q14693)

Metabolites:
Coenzyme A; DG(20:0/24:1(15Z)/0:0); Dihydroxyacetone phosphate; Eicosanoyl-CoA; Eicosatetraenoyl-CoA; Glycerol 3-phosphate; Hydrogen Ion; LPA(20:0/0:0); NAD; NADH; Nervonoyl-CoA; PA(20:0/24:1(15Z)); Phosphate; TG(20:0/24:1(15Z)/20:4(8Z,11Z,14Z,17Z)); Water

Summary:
A triglyceride (TG, triacylglycerol, TAG, or triacylglyceride) is an ester derived from glycerol and three fatty acids. Triglycerides are the main constituents of body fat in humans and other animals, as well as vegetable fat. They are also present in the blood to enable the bidirectional transference of adipose fat and blood glucose from the liver, and are a major component of human skin oils. (Wikipedia) De novo biosynthesis of triglycerides is also known as the phosphatidic acid pathway, and it is mainly associated with the liver and adipose tissue. All membrane-localized enzymes are coloured dark green in the image. First, dihydroxyacetone phosphate (or glycerone phosphate) from glycolysis is used by the cytosolic enzyme glycerol-3-phosphate dehydrogenase [NAD(+)] to synthesize sn-glycerol 3-phosphate. Second, the mitochondrial outer membrane enzyme glycerol-3-phosphate acyltransferase esterifies an acyl-group to the sn-1 position of sn-glycerol 3-phosphate to form 1-acyl-sn-glycerol 3-phosphate (lysophosphatidic acid or LPA). The next three steps are localized to the endoplasmic reticulum membrane. The enzyme 1-acyl-sn-glycerol-3-phosphate acyltransferase converts LPA into phosphatidic acid (1,2-diacyl-sn-glycerol 3-phosphate) by esterifying an acyl-group to the sn-2 position of the glycerol backbone. Next, magnesium-dependent phosphatidate phosphatase catalyzes the conversion of phosphatidic acid into diacylglycerol. Last, the enzyme diacylglycerol O-acyltransferase synthesizes triacylglycerol from diacylglycerol and a fatty acyl-CoA.

References:
PMID 18238778, PMID 21873652, PMID 16214399, PMID 8944226, PMID 24549054, PMID 7772607, PMID 14702039, PMID 17974005

Pathway: De Novo Triacylglycerol Biosynthesis TG(20:0/24:1(15Z)/20:4(8Z,11Z,14Z,17Z)) (SMP0019199, PW020074)